iCbes, Genome-scale metabolic model of Cladicellulosiruptor bescii (zhanglab/GEM-iCbes): genome-scale metabolic model of an organism or community that the file does not name
File 6dd0ce3b7_ethanol_model.sbml in the GitHub repository zhanglab/GEM-iCbes.

The model has 761 reactions, 792 metabolites and 615 genes. Metabolites by compartment: cytosol 706, extracellular space 86.

Subsystems (reactions, genes):
- "Transmembrane": 75, 116
- Reactions with no subsystem: 67, 66
- Exchange and demand reactions: 44, 0
- "Purine metabolism": 44, 28
- "Sugar metabolism": 43, 62
- "Pyrimidine metabolism": 34, 23
- "Aminoacyl-tRNA biosynthesis": 24, 23
- "Cysteine and methionine metabolism": 21, 19
- "Folate biosynthesis": 21, 17
- "Phenylalanine, tyrosine and tryptophan biosynthesis": 19, 18
- "Valine, leucine and isoleucine biosynthesis": 18, 10
- "Glycolysis / Gluconeogenesis": 17, 24
- "Pentose and glucuronate interconversions": 16, 17
- "Fatty acid biosynthesis": 13, 10
- "Galactose metabolism": 13, 8
- "Glycine, serine and threonine metabolism": 12, 15
- "Fructose and mannose metabolism": 12, 11
- "Terpenoid backbone biosynthesis": 12, 8
- "Porphyrin and chlorophyll metabolism": 11, 8
- "Nicotinate and nicotinamide metabolism": 11, 9
- "Amino sugar and nucleotide sugar metabolism": 11, 12
- "Biomass": 10, 0
- "Arginine and proline metabolism": 10, 7
- "Pantothenate and CoA biosynthesis": 10, 7
- "Pentose phosphate pathway": 10, 12
- "Cell Envelope Biosynthesis": 9, 3
- "Riboflavin metabolism": 9, 5
- "Arginine biosynthesis": 9, 9
- "One carbon pool by folate": 9, 6
- "Peptidoglycan biosynthesis": 8, 7
- "Thiamine metabolism": 8, 6
- "Histidine metabolism": 8, 7
- "Drug metabolism - other enzymes": 8, 6
- "Citrate cycle (TCA cycle)": 7, 7
- "Lysine biosynthesis": 7, 7
- "Valine, leucine and isoleucine degradation": 7, 5
- "Alanine, aspartate and glutamate metabolism": 6, 18
- "Starch and sucrose metabolism": 6, 7
- "Pyruvate metabolism": 5, 3
- "Glycerophospholipid metabolism": 5, 3
- "Vitamin B6 metabolism": 5, 5
- "Queuosine biosynthesis": 4, 2
- "D-Glutamine and D-glutamate metabolism": 4, 4
- "Biotin metabolism": 4, 4
- "Streptomycin biosynthesis": 4, 4
- "Selenocompound metabolism": 4, 5
- "Glycerolipid metabolism": 3, 6
- "Monobactam biosynthesis": 3, 2
- "Branch chain amino acid metabolism": 3, 3
- "Transmembrane, Energy metabolism": 2, 14
- "Energy metabolism": 2, 7
- "D-Alanine metabolism": 2, 2
- "beta-Alanine metabolism": 2, 2
- "Phenylalanine metabolism": 2, 5
- "Propanoate metabolism": 2, 2
- "Carbon fixation in photosynthetic organisms": 2, 4
- "Fatty acid degradation": 2, 1
- "Cyanoamino acid metabolism": 2, 1
- "Methane metabolism": 2, 2
- "Thiamine biosynthesis": 2, 7
- "Ionization": 2, 0
- "Nitrogen metabolism": 1, 2
- "Ubiquinone and other terpenoid-quinone biosynthesis": 1, 1
- "Biosynthesis of amino acids": 1, 1
- "Glycerophospholipid metabolism / Cell Envelope Biosynthesis": 1, 0
- "Aminobenzoate degradation": 1, 1
- "One carbon pool by folate: 1, 1
- Aminoacyl-tRNA biosynthesis": 1, 1
- "Phenylpropanoid biosynthesis": 1, 1
- "Thiamine metabolism,Terpenoid backbone biosynthesis": 1, 1
- "Biosynthesis of ansamycins": 1, 3
- "Flavone and flavonol biosynthesis": 1, 1
- "Glutathione metabolism": 1, 1
- "Sulfur metabolism": 1, 2
- "Inositol phosphate metabolism": 1, 1
- "2-Oxocarboxylic acid metabolism": 1, 2

Biomass reaction Biomass 1gDW: 0.066 Carbohydrate + 0.2242 cell wall + 0.009 DNA + 0.178 Lipids + 0.0304 Lipoteichoic acid + 0.274 Protein + 0.077 RNA + 0.036 Trace elements => Biomass